Generated by homology with MetaCyc database (JunGeng/Microbiota-D3): CDP-diacylglycerol biosynthesis III
Organism: Ruminococcus champanellensis 18P13 = JCM 17042
3 reactions and 3 genes.

- glycerone phosphate + NADH-P-OR-NOP + H+ -> sn-glycerol 3-phosphate + NAD(P)+ in the system. glycerol-3-phosphate dehydrogenase (EC 1.1.1.94), encoded by RUM_RS02290 [WP_015557611.1].
- CTP + 1-acyl-2-hexadecenoyl-sn-glycero-3-phosphate + H+ -> CDP-DAG + diphosphate in the system. phosphatidate cytidylyltransferase;CTP:phosphatidate cytidyltransferase;CDP-diacylglycerol synthase (EC 2.7.7.41), encoded by RUM_RS09520 [WP_015558904.1].
- Acyl-[acyl-carrier protein] + phosphate <-> Acyl carrier protein + Acyl-Phosphates in the system. phosphate acyltransferase, encoded by WP_041326650.1.